Cardiolipin Biosynthesis CL(10:0/21:0/22:0/i-22:0) (SMP0179062)

Organism: Homo sapiens
Category: Metabolic

Description
Cardiolipin (CL) is an important component of the inner mitochondrial membrane where it constitutes about 20% of the total lipid composition. It is essential for the optimal function of numerous enzymes that are involved in mitochondrial energy metabolism (Wikipedia). Cardiolipin biosynthesis occurs mainly in the mitochondria, but there also exists an alternative synthesis route for CDP-diacylglycerol that takes place in the endoplasmic reticulum. This second route may supplement this pathway. All membrane-localized enzymes are coloured dark green in the image. First, dihydroxyacetone phosphate (or glycerone phosphate) from glycolysis is used by the cytosolic enzyme glycerol-3-phosphate dehydrogenase [NAD(+)] to synthesize sn-glycerol 3-phosphate. Second, the mitochondrial outer membrane enzyme glycerol-3-phosphate acyltransferase esterifies an acyl-group to the sn-1 position of sn-glycerol 3-phosphate to form 1-acyl-sn-glycerol 3-phosphate (lysophosphatidic acid or LPA). Third, the enzyme 1-acyl-sn-glycerol-3-phosphate acyltransferase converts LPA into phosphatidic acid (PA or 1,2-diacyl-sn-glycerol 3-phosphate) by esterifying an acyl-group to the sn-2 position of the glycerol backbone. PA is then transferred to the inner mitochondrial membrane to continue cardiolipin synthesis. Fourth, magnesium-dependent phosphatidate cytidylyltransferase catalyzes the conversion of PA into CDP-diacylglycerol. Fifth, CDP-diacylglycerol--glycerol-3-phosphate 3-phosphatidyltransferase synthesizes phosphatidylglycerophosphate (PGP). Sixth, phosphatidylglycerophosphatase and protein-tyrosine phosphatase dephosphorylates PGP to form phosphatidylglycerol (PG). Last, cardiolipin synthase catalyzes the synthesis of cardiolipin by transferring a phosphatidyl group from a second CDP-diacylglycerol to PG. It requires a divalent metal cation cofactor.

References
PMID 16678169, PMID 21173190, PMID 22409430, PMID 18238778, PMID 24549054, PMID 7772607, PMID 14702039, PMID 17974005